Bile acid synthesis in Pseudomonas aeruginosa PAO1
Subsystem of reference_database_1000 (csiro/PLUM), a genome-scale metabolic model of Pseudomonas aeruginosa PAO1. It holds 3 reactions.
The model file names no subsystems; reactions are grouped by the subsystem or pathway that their identifiers have in BiGG, VMH, KEGG or MetaCyc, so a group may be only a fragment of its pathway.

1. 3Alpha-Hydroxysteroid 3-Dehydrogenase (Si-Specific) (HMR_1771)
   7Alpha,26-Dihydroxy-5Beta-Cholestan-3-One + H+ + Nicotinamide adenine dinucleotide phosphate - reduced => 3alpha,7alpha,26-Trihydroxy-5beta-cholestane + Nicotinamide adenine dinucleotide phosphate  (cytosol)

2. UDP-Glucuronosyltransferase (UGT) ER (lithocholic acid) (LCA24GSr)
   Lithocholate + UDP-D-glucuronate => Lithocholic acid-24glucuronide, CDCA-24G + UDP C9H11N2O12P2  (endoplasmic reticulum)

3. RE2649 (RE2649X)
   Propanoyl-CoA + H2O => Propionate (n-C3:0) + Coenzyme A + H+  (peroxisome)